One subsystem of SRR22360818_bin.14 (ParkinsonLab/Chicken_microbiome), a genome-scale metabolic model of an organism or community that the file does not name: 6 reactions and 3 genes.
The model file names no subsystems; reactions are grouped by the subsystem or pathway that their identifiers have in BiGG, VMH, KEGG or MetaCyc, so a group may be only a fragment of its pathway.

1. (S)-malate:NAD+ oxidoreductase (decarboxylating), EC 1.1.1.38
   NAD + L-Malate → Pyruvate + NADH + CO2  (cytosol)
   Genes: k141_35858_315_1484

2. (S)-Malate:NADP+ oxidoreductase(oxaloacetate-decarboxylating), EC 1.1.1.40
   L-Malate + NADP → Pyruvate + CO2 + NADPH  (cytosol)
   Genes: k141_35858_315_1484

3. oxaloacetate carboxy-lyase (pyruvate-forming), EC 1.1.1.40
   H+ + Oxaloacetate → Pyruvate + CO2  (cytosol)
   Genes: k141_35858_315_1484

4. 2-phospho-D-glycerate hydro-lyase (phosphoenolpyruvate-forming), EC 4.2.1.11
   2-Phospho-D-glycerate ⇌ H2O + Phosphoenolpyruvate  (cytosol)
   Genes: k141_79258_1401_142

5. ATP:3-phospho-D-glycerate 1-phosphotransferase, EC 2.7.2.3
   ATP + 3-Phosphoglycerate ⇌ ADP + 1,3-Bisphospho-D-glycerate  (cytosol)
   Genes: k141_22198_37_1089

6. 3-Phospho-D-erythronate hydro-lyase, EC 4.2.1.11
   3-Phospho-D-erythronate ⇌ H2O + Phosphoenol-4-deoxy-3-tetrulosonate  (cytosol)
   Genes: k141_79258_1401_142

Genes: k141_35858_315_1484, k141_79258_1401_142, k141_22198_37_1089

Subsystem: gluconeogenesis I